AGORA2 Enterococcus faecalis B 4 111: Exchange/demand reaction
Organism: Enterococcus faecalis B 4 111
179 reactions and 118 genes.

1. Demand for ATP, Cytosolic (DM_atp_c_)
   ATP + H2O => ADP + H+ + phosphate  (cytosol)
   MetaNetX MNXR892

2. DNA replication (dreplication)
   => DNA replication  (cytosol)
   Genes: WOA_RS11955 and WOA_RS05720 and WOA_RS04715 and WOA_RS12425 and unknown gene and WOA_RS12040 and WOA_RS04590 and unknown gene and WOA_RS05700 and WOA_RS09655 and WOA_RS12035 and WOA_RS15250 and (WOA_RS08795 or WOA_RS10995) and WOA_RS12095 and (WOA_RS17435 or WOA_RS05730 or WOA_RS17150 or WOA_RS17000) and WOA_RS05695 and WOA_RS12585 and WOA_RS08040 and WOA_RS12430 and WOA_RS16685 and WOA_RS05715 and WOA_RS08035 and WOA_RS16595

3. Protein biosynthesis (pbiosynthesis)
   => Protein biosynthesis  (cytosol)
   Genes: WOA_RS16380 and WOA_RS09440 and WOA_RS06420 and WOA_RS06510 and WOA_RS15060 and WOA_RS06445 and WOA_RS15030 and WOA_RS06415 and WOA_RS14040 and WOA_RS06480 and WOA_RS09275 and WOA_RS15235 and unknown gene and WOA_RS08435 and WOA_RS03545 and WOA_RS06440 and WOA_RS05745 and WOA_RS15065 and WOA_RS06545 and WOA_RS16385 and WOA_RS05200 and WOA_RS08950 and WOA_RS05890 and (WOA_RS07535 or WOA_RS13025) and WOA_RS06425 and WOA_RS06435 and WOA_RS04670 and WOA_RS06555 and WOA_RS05690 and WOA_RS06460 and (WOA_RS05090 or WOA_RS06485) and WOA_RS06495 and (WOA_RS06150 or WOA_RS05485) and WOA_RS06430 and WOA_RS13750 and WOA_RS06515 and WOA_RS06535 and WOA_RS04420 and WOA_RS12805 and WOA_RS15105 and WOA_RS06390 and WOA_RS06505 and WOA_RS05900 and WOA_RS08060 and WOA_RS16795 and WOA_RS04445 and WOA_RS08945 and WOA_RS11605 and (WOA_RS16210 or WOA_RS14705) and WOA_RS09285 and WOA_RS06465 and WOA_RS14035 and WOA_RS06725 and WOA_RS10450 and WOA_RS06450 and WOA_RS09675 and WOA_RS15355 and WOA_RS06700 and WOA_RS06385 and WOA_RS05725 and WOA_RS06490 and WOA_RS06540 and WOA_RS10175 and WOA_RS06475 and WOA_RS16375 and WOA_RS08050 and WOA_RS09065 and WOA_RS10180 and WOA_RS14870 and WOA_RS08055 and WOA_RS06470 and (WOA_RS16445 or WOA_RS16785 or WOA_RS05095) and WOA_RS05205 and WOA_RS06500 and WOA_RS05735 and WOA_RS04705 and WOA_RS06455

4. RNA transcription (rtranscription)
   => RNA transcription  (cytosol)
   Genes: WOA_RS04595 and WOA_RS10535 and WOA_RS05235 and WOA_RS06550 and WOA_RS12130 and WOA_RS11960 and WOA_RS05230 and WOA_RS10540 and WOA_RS13755 and WOA_RS05685 and unknown genes and WOA_RS10945

Boundary reactions, cytosol, leaves the system: 2-(Hydroxymethyl)phenol; 4-Hydroxy-benzyl alcohol; 5-deoxyribose; 5-Methylthio-D-ribose; glycolaldehyde; Hydroquinone; Sodium; teichuronic acid (GlcA + GalNac, 45 repeating unit).

Boundary reactions, cytosol, both ways: 4,5-dihydroxy-2,3-pentanedione; Produced biomass; Peptidoglycan polymer (n-1 subunits).

Boundary reactions, extracellular space, both ways: 1,5-Diaminopentane; 2-Oxobutanoate; L-dopa; 4-Aminobenzoate; 4-Amino-5-hydroxymethyl-2-methylpyrimidine; 5-Fluorouracil; 5-Methyltetrahydrofolate; 7-Aminoclonazepam; Acetate; Acetaldehyde; N-acetyl-D-glucosamine; (R)-Acetoin; Adenine; Adenosine; Adenosylcobalamin; L-alanine; L-alanyl-L-aspartate; L-alanyl-L-glutamine; L-alanyl-L-glutamate; L-alanylglycine; L-alanyl-L-histidine; L-alanyl-L-leucine; L-alanyl-L-threonine; Allantoin; 7-Amino Nitrozepam; L-arabinose; Arbutin; L-arginine; Arsenobetaine; L-asparagine; L-aspartate; Biotin; calcium(2+); Cob(I)alamin; Cob(II)alamin; Cadmium; cellobiose; L-cysteinylglycine; Chloramphenicol; Choline; Choline sulfate; Citrate; Chloride; Carbon dioxide; Co2+; L-Carnitine; cytosine; crotonobetaine; Cu2+; L-cysteine; Clonazepam; Gemcitabine; 2,2-Difluorodeoxyuridine; Dopamine; 2-deoxy-D-ribose; Ethanolamine; Ethanol; 5-Fluorocytosine; Fe2+; Fe3+; Ferrichrome; Folate; Formate; D-Fructose; D-Galactose; galactitol; D-Glucosamine; gamma-butyrobetaine; D-glucose; D-gluconate; L-glutamine; L-glutamate; Glycine; Glycyl-L-asparagine; Glycyl-L-aspartate; glycine betaine; Glycerol; Gly-Cys; Glycyl-L-glutamine; Glycyl-L-glutamate; Glycylleucine; Glycyl-L-methionine; Glycylphenylalanine; Glycylproline; Glycyl-L-tyrosine; Guanine; proton; Water; Hydrogen sulfide; Hg2+; L-histidine; Hypoxanthine; L-isoleucine; potassium; Kestose (2 fru, 1 glc inulin-type fructo-oligosaccharide); Kestopentaose (4 fru, 1 glc inulin-type fructo-oligosaccharide); Kestotetraose (3 fru, 1 glc inulin-type fructo-oligosaccharide); L-lactate; Lactose; L-leucine; L-lysine; L-malate; Maltose; Maltohexaose; maltotriose; D-Mannose; D-Methionine; L-methionine; L-methionyl-L-alanine; L-methionine-R-sulfoxide; L-Methionine Sulfoxide; magnesium; Mn2+; D-Mannitol; Menaquinone 7; Menaquinone 8; Sodium; Nicotinate; Nitrosochloramphenicol; Ammonium; NMN; Nitrite; Nitrate; Nitrazepam, Benzalin, Neozepam; O2; Ornithine; Lead; L-phenylalanine; Protoheme; hydrogenphosphate; (R)-Pantothenate; Diphosphate; L-proline; Putrescine; Pyridoxamine; Pyridoxal; Pyridoxine; Pyruvate; Ubiquinone-8; R406; R788 (Fostamatinib); D-ribose; Riboflavin; Salicin; D-glucitol; L-serine; sulfate; Spermidine; Succinate; Sucrose.

Boundary reactions, extracellular space, both ways: 5,6,7,8-Tetrahydrofolate; Thiamin; L-threonine; trimethylamine; Trimethylamine N-oxide; Trehalose; L-tryptophan; Tyramine; L-tyrosine; uracil; Urea; L-valine; Xanthine; Zinc.

Genes: WOA_RS11955, WOA_RS05720, WOA_RS04715, WOA_RS12425, WOA_RS12040, WOA_RS04590, WOA_RS05700, WOA_RS09655, WOA_RS12035, WOA_RS15250, WOA_RS08795, WOA_RS10995, WOA_RS12095, WOA_RS17435, WOA_RS05730, WOA_RS17150, WOA_RS17000, WOA_RS05695, WOA_RS12585, WOA_RS08040, WOA_RS12430, WOA_RS16685, WOA_RS05715, WOA_RS08035, WOA_RS16595, WOA_RS16380, WOA_RS09440, WOA_RS06420, WOA_RS06510, WOA_RS15060, WOA_RS06445, WOA_RS15030, WOA_RS06415, WOA_RS14040, WOA_RS06480, WOA_RS09275, WOA_RS15235, WOA_RS08435, WOA_RS03545, WOA_RS06440, WOA_RS05745, WOA_RS15065, WOA_RS06545, WOA_RS16385, WOA_RS05200, WOA_RS08950, WOA_RS05890, WOA_RS07535, WOA_RS13025, WOA_RS06425, WOA_RS06435, WOA_RS04670, WOA_RS06555, WOA_RS05690, WOA_RS06460, WOA_RS05090, WOA_RS06485, WOA_RS06495, WOA_RS06150, WOA_RS05485, WOA_RS06430, WOA_RS13750, WOA_RS06515, WOA_RS06535, WOA_RS04420, WOA_RS12805, WOA_RS15105, WOA_RS06390, WOA_RS06505, WOA_RS05900, WOA_RS08060, WOA_RS16795, WOA_RS04445, WOA_RS08945, WOA_RS11605, WOA_RS16210, WOA_RS14705, WOA_RS09285, WOA_RS06465, WOA_RS14035, WOA_RS06725, WOA_RS10450, WOA_RS06450, WOA_RS09675, WOA_RS15355, WOA_RS06700, WOA_RS06385, WOA_RS05725, WOA_RS06490, WOA_RS06540, WOA_RS10175, WOA_RS06475, WOA_RS16375, WOA_RS08050, WOA_RS09065, WOA_RS10180, WOA_RS14870, WOA_RS08055, WOA_RS06470, WOA_RS16445, WOA_RS16785, WOA_RS05095, WOA_RS05205, WOA_RS06500, WOA_RS05735, WOA_RS04705, WOA_RS06455, WOA_RS04595, WOA_RS10535, WOA_RS05235, WOA_RS06550, WOA_RS12130, WOA_RS11960, WOA_RS05230, WOA_RS10540, WOA_RS13755, WOA_RS05685, WOA_RS10945